Pantothenate and CoA biosynthesis in Clostridium botulinum (strain Eklund 17B / Type B)
Subsystem of Path2Models BMID000000140673, a genome-scale metabolic model of Clostridium botulinum (strain Eklund 17B / Type B). It holds 22 reactions and 35 genes.
The model assigns no subsystems; reactions are grouped by the KEGG pathway of their KEGG reaction, so a group may be only a fragment of its pathway. Arrows are two-way because the pipeline did not curate directions.

1. pyruvate:pyruvate acetaldehydetransferase (decarboxylating) (MNXR392_i), EC 2.2.1.6, 4.1.3.18
   H(+) + 2 pyruvate <-> CO(2) + 2-acetyllactate  (intracellular)
   Genes: CLL_A0321 or CLL_A0326 or CLL_A0726 or CLL_A0727 or CLL_A2334 or CLL_A3272 or MetaCyc_GJ4H_3260_MONOMER or MetaCyc_GJ4H_319_MONOMER or MetaCyc_GJ4H_324_MONOMER or MetaCyc_GJ4H_720_MONOMER or MetaCyc_GJ4H_721_MONOMER
   KEGG R00006, R00226

2. 2,3-Dihydroxy-3-methylbutanoate:NADP+ oxidoreductase (isomerizing) (MNXR3145_i), EC 1.1.1.86
   H(+) + 2-acetyllactate + NADPH <-> NADP(+) + 2,3-dihydroxy-3-methylbutanoate  (intracellular)
   Genes: CLL_A0327 or MetaCyc_GJ4H_325_MONOMER
   KEGG R03051, R04439

3. 2,3-Dihydroxy-3-methylbutanoate hydro-lyase (MNXR1535_i), EC 4.2.1.9
   2,3-dihydroxy-3-methylbutanoate <-> H2O + 3-methyl-2-oxobutanoate  (intracellular)
   Genes: CLL_A0325 or MetaCyc_GJ4H_323_MONOMER
   KEGG R01209, R04441

4. L-Valine:2-oxoglutarate aminotransferase (MNXR32586_i), EC 2.6.1.42, 2.6.1.6
   3-methyl-2-oxobutanoate + L-glutamate <-> L-valine zwitterion + 2-oxoglutarate  (intracellular)
   Genes: CLL_A0794 or CLL_A1088 or MetaCyc_GJ4H_1082_MONOMER
   KEGG R01214

5. 5,10-Methylenetetrahydrofolate:3-methyl-2-oxobutanoate hydroxymethyltransferase (MNXR3626_i), EC 2.1.2.11
   (6R)-5,10-methylenetetrahydrofolate + H2O + 3-methyl-2-oxobutanoate <-> (6S)-5,6,7,8-tetrahydrofolate + 2-dehydropantoate  (intracellular)
   KEGG R01226

6. (R)-Pantoate:NADP+ 2-oxidoreductase (MNXR1788_i), EC 1.1.1.169
   H(+) + NADPH + 2-dehydropantoate <-> NADP(+) + (R)-pantoate  (intracellular)
   Genes: CLL_A1138 or MetaCyc_GJ4H_1132_MONOMER
   KEGG R02472

7. 5,6-Dihydrouracil:NADP+ oxidoreductase (MNXR1810_i), EC 1.3.1.1, 1.3.1.2
   H(+) + uracil + NADPH <-> NADP(+) + 5,6-dihydrouracil  (intracellular)
   Genes: MetaCyc_GJ4H_2307_MONOMER
   KEGG R00978

8. 5,6-Dihydrouracil amidohydrolase (MNXR1580_i), EC 3.5.2.2
   H2O + 5,6-dihydrouracil <-> H(+) + N-carbamoyl-beta-alaninate  (intracellular)
   Genes: CLL_A0634 or MetaCyc_GJ4H_629_MONOMER
   KEGG R02269

9. N-Carbamoyl-beta-alanine amidohydrolase (MNXR5290_i), EC 3.5.1.6
   2 H(+) + H2O + N-carbamoyl-beta-alaninate <-> CO(2) + beta-alanine zwitterion + NH4(+)  (intracellular)
   KEGG R00905

10. (R)-Pantoate:beta-alanine ligase (AMP-forming) (MNXR4088_i), EC 6.3.2.1
   H(+) + diphosphate(3-) + AMP + (R)-pantothenate <-> beta-alanine zwitterion + ATP + (R)-pantoate  (intracellular)
   Genes: MetaCyc_GJ4H_1795_MONOMER
   KEGG R02473

11. N-[(R)-4'-Phosphopantothenoyl]-L-cysteine carboxy-lyase (MNXR4382_i), EC 4.1.1.36
   H(+) + N-[(R)-4-phosphonatopantothenoyl]-L-cysteinate <-> CO(2) + D-pantetheine 4'-phosphate  (intracellular)
   Genes: CLL_A1213 or MetaCyc_GJ4H_1207_MONOMER
   KEGG R03269

12. ATP:pantothenate 4'-phosphotransferase (MNXR5843_i), EC 2.7.1.33, 2.7.1.34
   H(+) + D-pantetheine 4'-phosphate + ADP <-> pantetheine + ATP  (intracellular)
   Genes: CLL_A0174
   KEGG R02971

13. ATP:pantetheine-4'-phosphate adenylyltransferase (MNXR4514_i), EC 2.7.7.3
   H(+) + ATP + D-pantetheine 4'-phosphate <-> diphosphate(3-) + 3'-dephospho-CoA(2-)  (intracellular)
   Genes: CLL_A1230 or MetaCyc_GJ4H_1224_MONOMER
   KEGG R03035

14. ATP:dephospho-CoA 3'-phosphotransferase (MNXR1772_i), EC 2.7.1.24
   H(+) + CoA + ADP <-> ATP + 3'-dephospho-CoA(2-)  (intracellular)
   Genes: CLL_A2644 or MetaCyc_GJ4H_2632_MONOMER
   KEGG R00130

15. Dephospho-CoA nucleotidohydrolase (MNXR1773_i), EC 3.6.1.9
   H2O + 3'-dephospho-CoA(2-) <-> 2 H(+) + AMP + D-pantetheine 4'-phosphate  (intracellular)
   Genes: CLL_A1230
   KEGG R03036

16. [Acyl-carrier-protein] 4'-pantetheine-phosphohydrolase (MNXR35616_i), EC 3.1.4.14
   H2O + holo-[acyl-carrier protein] <-> apo-[acyl-carrier protein] + D-pantetheine 4'-phosphate  (intracellular)
   KEGG R01623

17. CoA:apo-[acyl-carrier-protein] pantetheinephosphotransferase (MNXR35618_i), EC 2.7.8.-, 2.7.8.7
   CoA + apo-[acyl-carrier protein] <-> adenosine 3',5'-bisphosphate + holo-[acyl-carrier protein]  (intracellular)
   Genes: CLL_A3366 or MetaCyc_GJ4H_3354_MONOMER
   KEGG R01625

18. (R)-4'-Phosphopantothenate:L-cysteine ligase (MNXR4401_i), EC 6.3.2.5
   H(+) + diphosphate(3-) + AMP + N-[(R)-4-phosphonatopantothenoyl]-L-cysteinate <-> ATP + (R)-4'-phosphopantothenate + L-cysteine zwitterion  (intracellular)
   Genes: CLL_A1213
   KEGG R04230

19. (R)-4'-Phosphopantothenate:L-cysteine ligase (MNXR4400_i), EC 6.3.2.5
   (R)-4'-phosphopantothenate + L-cysteine zwitterion + CTP(3-) <-> H(+) + diphosphate(3-) + CMP + N-[(R)-4-phosphonatopantothenoyl]-L-cysteinate  (intracellular)
   Genes: CLL_A1213 or MetaCyc_GJ4H_1737_MONOMER
   KEGG R04231

20. ATP:pantothenate 4'-phosphotransferase (MNXR15661_i), EC 2.7.1.33
   H(+) + N-[(R)-4-phosphonatopantothenoyl]-L-cysteinate + ADP <-> ATP + N-[(R)-pantothenoyl]-L-cysteinate  (intracellular)
   Genes: CLL_A0174
   KEGG R04391

21. ATP:pantothenate 4'-phosphotransferase (MNXR4362_i), EC 2.7.1.33
   H(+) + (R)-4'-phosphopantothenate + ADP <-> ATP + (R)-pantothenate  (intracellular)
   Genes: CLL_A0174 or MetaCyc_GJ4H_173_MONOMER
   KEGG R03018

22. 5,6-Dihydrouracil:NAD+ oxidoreductase (MNXR5810_i), EC 1.3.1.1
   H(+) + NADH(2-) + uracil <-> 5,6-dihydrouracil + NAD(+)  (intracellular)
   Genes: MetaCyc_GJ4H_2307_MONOMER
   KEGG R00977

Genes: CLL_A0634, MetaCyc_GJ4H_629_MONOMER, CLL_A0794, CLL_A1088, MetaCyc_GJ4H_1082_MONOMER, CLL_A0325, MetaCyc_GJ4H_323_MONOMER, CLL_A0321, CLL_A0326, CLL_A0726, CLL_A0727, CLL_A2334, CLL_A3272, MetaCyc_GJ4H_3260_MONOMER, MetaCyc_GJ4H_319_MONOMER, MetaCyc_GJ4H_324_MONOMER, MetaCyc_GJ4H_720_MONOMER, MetaCyc_GJ4H_721_MONOMER, CLL_A2644, MetaCyc_GJ4H_2632_MONOMER, CLL_A3366, MetaCyc_GJ4H_3354_MONOMER, CLL_A0174, CLL_A1213, MetaCyc_GJ4H_1207_MONOMER, MetaCyc_GJ4H_1737_MONOMER, MetaCyc_GJ4H_173_MONOMER, CLL_A1138, MetaCyc_GJ4H_1132_MONOMER, CLL_A0327, MetaCyc_GJ4H_325_MONOMER, CLL_A1230, MetaCyc_GJ4H_1224_MONOMER, MetaCyc_GJ4H_1795_MONOMER, MetaCyc_GJ4H_2307_MONOMER